A KEGG organism pathway
Organism: Acetobacter aceti (Prokaryotes > Bacteria > Alphaproteobacteria > Acetobacter)
Genes are placed on KEGG's reference pathway by orthology. The organism may not use every step.

## Reaction sequence 1
Step 1: Pyruvate => (S)-2-Acetolactate. (S)-2-Acetolactate + CO2 <=> 2 Pyruvate (R00226, EC 2.2.1.6). Catalysed by acetolactate synthase I/II/III large subunit: A0U92_01370, A0U92_13865; acetolactate synthase I/III small subunit: A0U92_01375.
Step 2: (S)-2-Acetolactate <=> 3-Hydroxy-3-methyl-2-oxobutanoic acid (R05071, EC 1.1.1.86). Catalysed by ketol-acid reductoisomerase: A0U92_01380.
Step 3: 3-Hydroxy-3-methyl-2-oxobutanoic acid => (R)-2,3-Dihydroxy-3-methylbutanoate. (R)-2,3-Dihydroxy-3-methylbutanoate + NADP+ <=> 3-Hydroxy-3-methyl-2-oxobutanoic acid + NADPH + H+ (R04440, EC 1.1.1.86). Catalysed by ketol-acid reductoisomerase: A0U92_01380.
- Alternative to steps 2-3: (S)-2-Acetolactate => (R)-2,3-Dihydroxy-3-methylbutanoate. (R)-2,3-Dihydroxy-3-methylbutanoate + NADP+ <=> (S)-2-Acetolactate + NADPH + H+ (R04439, EC 1.1.1.86). Catalysed by ketol-acid reductoisomerase: A0U92_01380.
Step 4: (R)-2,3-Dihydroxy-3-methylbutanoate => 3-Methyl-2-oxobutanoic acid. (R)-2,3-Dihydroxy-3-methylbutanoate <=> 3-Methyl-2-oxobutanoic acid + H2O (R04441, EC 4.2.1.9). Catalysed by dihydroxy-acid dehydratase: A0U92_00345.
Step 5: 3-Methyl-2-oxobutanoic acid <=> L-Valine. L-Valine + 2-Oxoglutarate <=> 3-Methyl-2-oxobutanoic acid + L-Glutamate (R01214, EC 2.6.1.42). Catalysed by branched-chain amino acid aminotransferase: A0U92_08540.
Step 6: New starting compound: 2-Oxobutanoate => (S)-2-Aceto-2-hydroxybutanoate. Pyruvate + 2-Oxobutanoate <=> (S)-2-Aceto-2-hydroxybutanoate + CO2 (R08648, EC 2.2.1.6). Catalysed by acetolactate synthase I/II/III large subunit: A0U92_01370, A0U92_13865; acetolactate synthase I/III small subunit: A0U92_01375.
Step 7: (S)-2-Aceto-2-hydroxybutanoate <=> (R)-3-Hydroxy-3-methyl-2-oxopentanoate (R05069, EC 1.1.1.86). Catalysed by ketol-acid reductoisomerase: A0U92_01380.
Step 8: (R)-3-Hydroxy-3-methyl-2-oxopentanoate => (R)-2,3-Dihydroxy-3-methylpentanoate. (R)-2,3-Dihydroxy-3-methylpentanoate + NADP+ <=> (R)-3-Hydroxy-3-methyl-2-oxopentanoate + NADPH + H+ (R05068, EC 1.1.1.86). Catalysed by ketol-acid reductoisomerase: A0U92_01380.
Step 9: (R)-2,3-Dihydroxy-3-methylpentanoate => (S)-3-Methyl-2-oxopentanoic acid. (R)-2,3-Dihydroxy-3-methylpentanoate <=> (S)-3-Methyl-2-oxopentanoic acid + H2O (R05070, EC 4.2.1.9). Catalysed by dihydroxy-acid dehydratase: A0U92_00345.
Step 10: (S)-3-Methyl-2-oxopentanoic acid <=> L-Isoleucine. L-Isoleucine + 2-Oxoglutarate <=> (S)-3-Methyl-2-oxopentanoic acid + L-Glutamate (R02199, EC 2.6.1.42). Catalysed by branched-chain amino acid aminotransferase: A0U92_08540.

## Reaction sequence 2
Step 1: L-Aspartate => 4-Phospho-L-aspartate. ATP + L-Aspartate <=> ADP + 4-Phospho-L-aspartate (R00480, EC 2.7.2.4). Catalysed by aspartate kinase: A0U92_05280.
Step 2: 4-Phospho-L-aspartate => L-Aspartate 4-semialdehyde. L-Aspartate 4-semialdehyde + Orthophosphate + NADP+ <=> 4-Phospho-L-aspartate + NADPH + H+ (R02291, EC 1.2.1.11). Catalysed by aspartate-semialdehyde dehydrogenase: A0U92_13405.
Step 3: L-Aspartate 4-semialdehyde => (2S,4S)-4-Hydroxy-2,3,4,5-tetrahydrodipicolinate. L-Aspartate 4-semialdehyde + Pyruvate <=> (2S,4S)-4-Hydroxy-2,3,4,5-tetrahydrodipicolinate + H2O (R10147, EC 4.3.3.7). Catalysed by 4-hydroxy-tetrahydrodipicolinate synthase: A0U92_06870.
Step 4: (2S,4S)-4-Hydroxy-2,3,4,5-tetrahydrodipicolinate => 2,3,4,5-Tetrahydrodipicolinate. 2,3,4,5-Tetrahydrodipicolinate + NAD+ + H2O <=> (2S,4S)-4-Hydroxy-2,3,4,5-tetrahydrodipicolinate + NADH + H+ (R04198, EC 1.17.1.8). Catalysed by 4-hydroxy-tetrahydrodipicolinate reductase: A0U92_04140. Alternatively: 2,3,4,5-Tetrahydrodipicolinate + NADP+ + H2O <=> (2S,4S)-4-Hydroxy-2,3,4,5-tetrahydrodipicolinate + NADPH + H+ (R04199, EC 1.17.1.8). Catalysed by 4-hydroxy-tetrahydrodipicolinate reductase: A0U92_04140.
Step 5: 2,3,4,5-Tetrahydrodipicolinate => N-Succinyl-2-L-amino-6-oxoheptanedioate. Succinyl-CoA + 2,3,4,5-Tetrahydrodipicolinate + H2O <=> CoA + N-Succinyl-2-L-amino-6-oxoheptanedioate (R04365, EC 2.3.1.117). Catalysed by 2,3,4,5-tetrahydropyridine-2,6-dicarboxylate N-succinyltransferase: A0U92_06690.
Step 6: N-Succinyl-2-L-amino-6-oxoheptanedioate => N-Succinyl-LL-2,6-diaminoheptanedioate. N-Succinyl-LL-2,6-diaminoheptanedioate + 2-Oxoglutarate <=> N-Succinyl-2-L-amino-6-oxoheptanedioate + L-Glutamate (R04475, EC 2.6.1.17). Catalysed by acetylornithine/N-succinyldiaminopimelate aminotransferase: A0U92_16220; N-succinyldiaminopimelate aminotransferase: A0U92_11320.
Step 7: N-Succinyl-LL-2,6-diaminoheptanedioate => LL-2,6-Diaminoheptanedioate. N-Succinyl-LL-2,6-diaminoheptanedioate + H2O <=> Succinate + LL-2,6-Diaminoheptanedioate (R02734, EC 3.5.1.18). Catalysed by succinyl-diaminopimelate desuccinylase: A0U92_06695.
Step 8: LL-2,6-Diaminoheptanedioate <=> meso-2,6-Diaminoheptanedioate (R02735, EC 5.1.1.7). Catalysed by diaminopimelate epimerase: A0U92_10310.
Step 9: meso-2,6-Diaminoheptanedioate => L-Lysine. meso-2,6-Diaminoheptanedioate <=> L-Lysine + CO2 (R00451, EC 4.1.1.20). Catalysed by diaminopimelate decarboxylase: A0U92_07425.

## Reaction sequence 3
Step 1: 5-Phospho-alpha-D-ribose 1-diphosphate => 1-(5-Phospho-D-ribosyl)-ATP. 1-(5-Phospho-D-ribosyl)-ATP + Diphosphate <=> ATP + 5-Phospho-alpha-D-ribose 1-diphosphate (R01071, EC 2.4.2.17). Catalysed by ATP phosphoribosyltransferase: hisG (A0U92_10450); ATP phosphoribosyltransferase regulatory subunit: A0U92_13785.
Step 2: 1-(5-Phospho-D-ribosyl)-ATP => Phosphoribosyl-AMP. 1-(5-Phospho-D-ribosyl)-ATP + H2O <=> Phosphoribosyl-AMP + Diphosphate (R04035, EC 3.6.1.31). Catalysed by phosphoribosyl-ATP pyrophosphohydrolase: A0U92_13600.
Step 3: Phosphoribosyl-AMP => 5-(5-Phospho-D-ribosylaminoformimino)-1-(5-phosphoribosyl)-imidazole-4-carboxamide. Phosphoribosyl-AMP + H2O <=> 5-(5-Phospho-D-ribosylaminoformimino)-1-(5-phosphoribosyl)-imidazole-4-carboxamide (R04037, EC 3.5.4.19). Catalysed by phosphoribosyl-AMP cyclohydrolase: A0U92_12980.
Step 4: 5-(5-Phospho-D-ribosylaminoformimino)-1-(5-phosphoribosyl)-imidazole-4-carboxamide <=> N-(5'-Phospho-D-1'-ribulosylformimino)-5-amino-1-(5''-phospho-D-ribosyl)-4-imidazolecarboxamide (R04640, EC 5.3.1.16). Catalysed by phosphoribosylformimino-5-aminoimidazole carboxamide ribotide isomerase: A0U92_13610.
Step 5: N-(5'-Phospho-D-1'-ribulosylformimino)-5-amino-1-(5''-phospho-D-ribosyl)-4-imidazolecarboxamide => D-erythro-1-(Imidazol-4-yl)glycerol 3-phosphate. N-(5'-Phospho-D-1'-ribulosylformimino)-5-amino-1-(5''-phospho-D-ribosyl)-4-imidazolecarboxamide + L-Glutamine <=> D-erythro-1-(Imidazol-4-yl)glycerol 3-phosphate + 1-(5'-Phosphoribosyl)-5-amino-4-imidazolecarboxamide + L-Glutamate (R04558, EC 4.3.2.10). Catalysed by imidazole glycerol-phosphate synthase subunit HisF: A0U92_13605; imidazole glycerol-phosphate synthase subunit HisH: A0U92_13615.
Step 6: D-erythro-1-(Imidazol-4-yl)glycerol 3-phosphate => 3-(Imidazol-4-yl)-2-oxopropyl phosphate. D-erythro-1-(Imidazol-4-yl)glycerol 3-phosphate <=> 3-(Imidazol-4-yl)-2-oxopropyl phosphate + H2O (R03457, EC 4.2.1.19). Catalysed by imidazoleglycerol-phosphate dehydratase: A0U92_13625.
Step 7: 3-(Imidazol-4-yl)-2-oxopropyl phosphate => L-Histidinol phosphate. L-Histidinol phosphate + 2-Oxoglutarate <=> 3-(Imidazol-4-yl)-2-oxopropyl phosphate + L-Glutamate (R03243, EC 2.6.1.9). Catalysed by histidinol-phosphate aminotransferase: A0U92_01660.
Step 8: L-Histidinol phosphate => L-Histidinol. L-Histidinol phosphate + H2O <=> L-Histidinol + Orthophosphate (R03013, EC 3.1.3.15). Catalysed by histidinol-phosphatase: A0U92_06850.
Step 9: L-Histidinol => L-Histidinal. L-Histidinol + NAD+ <=> L-Histidinal + NADH + H+ (R03012, EC 1.1.1.23). Catalysed by histidinol dehydrogenase: A0U92_10455.
Step 10: L-Histidinal => L-Histidine. L-Histidinal + H2O + NAD+ <=> L-Histidine + NADH + H+ (R01163, EC 1.1.1.23). Catalysed by histidinol dehydrogenase: A0U92_10455.

## Reaction sequence 4
Step 1: Phosphoenolpyruvate + D-Erythrose 4-phosphate => 2-Dehydro-3-deoxy-D-arabino-heptonate 7-phosphate. Phosphoenolpyruvate + D-Erythrose 4-phosphate + H2O <=> 2-Dehydro-3-deoxy-D-arabino-heptonate 7-phosphate + Orthophosphate (R01826, EC 2.5.1.54). Catalysed by 3-deoxy-7-phosphoheptulonate synthase: A0U92_03930.
Step 2: 2-Dehydro-3-deoxy-D-arabino-heptonate 7-phosphate => 3-Dehydroquinate. 2-Dehydro-3-deoxy-D-arabino-heptonate 7-phosphate <=> 3-Dehydroquinate + Orthophosphate (R03083, EC 4.2.3.4). Catalysed by shikimate kinase / 3-dehydroquinate synthase: A0U92_08785.
Step 3: 3-Dehydroquinate => 3-Dehydroshikimate. 3-Dehydroquinate <=> 3-Dehydroshikimate + H2O (R03084, EC 4.2.1.10). Catalysed by 3-dehydroquinate dehydratase II: A0U92_04180.
Step 4: 3-Dehydroshikimate => Shikimate. Shikimate + NADP+ <=> 3-Dehydroshikimate + NADPH + H+ (R02413, EC 1.1.1.25). Catalysed by shikimate dehydrogenase: A0U92_07745.
Step 5: Shikimate => Shikimate 3-phosphate. ATP + Shikimate <=> ADP + Shikimate 3-phosphate (R02412, EC 2.7.1.71). Catalysed by shikimate kinase / 3-dehydroquinate synthase: A0U92_08785.
Step 6: Shikimate 3-phosphate => 5-O-(1-Carboxyvinyl)-3-phosphoshikimate. Phosphoenolpyruvate + Shikimate 3-phosphate <=> Orthophosphate + 5-O-(1-Carboxyvinyl)-3-phosphoshikimate (R03460, EC 2.5.1.19). Catalysed by 3-phosphoshikimate 1-carboxyvinyltransferase: A0U92_00125.
Step 7: 5-O-(1-Carboxyvinyl)-3-phosphoshikimate => Chorismate. 5-O-(1-Carboxyvinyl)-3-phosphoshikimate <=> Chorismate + Orthophosphate (R01714, EC 4.2.3.5). Catalysed by chorismate synthase: A0U92_05485.

## Reaction sequence 5
Step 1: Chorismate => Anthranilate. Chorismate + Ammonia <=> Anthranilate + Pyruvate + H2O (R00985, EC 4.1.3.27). Catalysed by anthranilate synthase component I: A0U92_05015; anthranilate synthase component II: A0U92_06995. Alternatively: Chorismate + L-Glutamine <=> Anthranilate + Pyruvate + L-Glutamate (R00986, EC 4.1.3.27). Catalysed by anthranilate synthase component I: A0U92_05015; anthranilate synthase component II: A0U92_06995.
Step 2: Anthranilate => N-(5-Phospho-D-ribosyl)anthranilate. N-(5-Phospho-D-ribosyl)anthranilate + Diphosphate <=> Anthranilate + 5-Phospho-alpha-D-ribose 1-diphosphate (R01073, EC 2.4.2.18). Catalysed by anthranilate phosphoribosyltransferase: A0U92_07000.
Step 3: N-(5-Phospho-D-ribosyl)anthranilate <=> 1-(2-Carboxyphenylamino)-1-deoxy-D-ribulose 5-phosphate (R03509, EC 5.3.1.24). Catalysed by phosphoribosylanthranilate isomerase: A0U92_15900.
Step 4: 1-(2-Carboxyphenylamino)-1-deoxy-D-ribulose 5-phosphate => Indoleglycerol phosphate. 1-(2-Carboxyphenylamino)-1-deoxy-D-ribulose 5-phosphate <=> Indoleglycerol phosphate + CO2 + H2O (R03508, EC 4.1.1.48). Catalysed by indole-3-glycerol phosphate synthase: A0U92_07005.
Step 5: Indoleglycerol phosphate => L-Tryptophan. L-Serine + Indoleglycerol phosphate <=> L-Tryptophan + D-Glyceraldehyde 3-phosphate + H2O (R02722, EC 4.2.1.20). Catalysed by tryptophan synthase alpha chain: trpA (A0U92_01005); tryptophan synthase beta chain: A0U92_01010.

## Reaction sequence 6
Step 1: L-Glutamate => N-Acetyl-L-glutamate. Acetyl-CoA + L-Glutamate <=> CoA + N-Acetyl-L-glutamate (R00259, EC 2.3.1.1). Catalysed by glutamate N-acetyltransferase / amino-acid N-acetyltransferase: A0U92_04940.
Step 2: N-Acetyl-L-glutamate => N-Acetyl-L-glutamate 5-phosphate. ATP + N-Acetyl-L-glutamate <=> ADP + N-Acetyl-L-glutamate 5-phosphate (R02649, EC 2.7.2.8). Catalysed by acetylglutamate kinase: A0U92_12105.
Step 3: N-Acetyl-L-glutamate 5-phosphate => N-Acetyl-L-glutamate 5-semialdehyde. N-Acetyl-L-glutamate 5-semialdehyde + Orthophosphate + NADP+ <=> N-Acetyl-L-glutamate 5-phosphate + NADPH + H+ (R03443, EC 1.2.1.38). Catalysed by N-acetyl-gamma-glutamyl-phosphate reductase: A0U92_08065.
Step 4: N-Acetyl-L-glutamate 5-semialdehyde => N-Acetylornithine. N-Acetylornithine + 2-Oxoglutarate <=> N-Acetyl-L-glutamate 5-semialdehyde + L-Glutamate (R02283, EC 2.6.1.11). Catalysed by acetylornithine/N-succinyldiaminopimelate aminotransferase: A0U92_16220.
Step 5: N-Acetylornithine => L-Ornithine. N-Acetylornithine + H2O <=> Acetate + L-Ornithine (R00669, EC 3.5.1.16). Catalysed by acetylornithine deacetylase: A0U92_11445, A0U92_13670. Alternatively: N-Acetylornithine + L-Glutamate <=> L-Ornithine + N-Acetyl-L-glutamate (R02282, EC 2.3.1.35). Catalysed by glutamate N-acetyltransferase / amino-acid N-acetyltransferase: A0U92_04940.

## Reaction sequence 7
Step 1: Glycerone phosphate <=> D-Glyceraldehyde 3-phosphate. D-Glyceraldehyde 3-phosphate <=> Glycerone phosphate (R01015, EC 5.3.1.1). Catalysed by triosephosphate isomerase (TIM): A0U92_05000.
Step 2: D-Glyceraldehyde 3-phosphate <=> 3-Phospho-D-glyceroyl phosphate. D-Glyceraldehyde 3-phosphate + Orthophosphate + NAD+ <=> 3-Phospho-D-glyceroyl phosphate + NADH + H+ (R01061, EC 1.2.1.12). Catalysed by glyceraldehyde 3-phosphate dehydrogenase (phosphorylating): gapA (A0U92_02035).
Step 3: 3-Phospho-D-glyceroyl phosphate <=> 3-Phospho-D-glycerate. ATP + 3-Phospho-D-glycerate <=> ADP + 3-Phospho-D-glyceroyl phosphate (R01512, EC 2.7.2.3). Catalysed by phosphoglycerate kinase: pgk (A0U92_02030).
Step 4: 3-Phospho-D-glycerate <=> 2-Phospho-D-glycerate. 2-Phospho-D-glycerate <=> 3-Phospho-D-glycerate (R01518, EC 5.4.2.12). Catalysed by 2,3-bisphosphoglycerate-independent phosphoglycerate mutase: A0U92_08130.
Step 5: 2-Phospho-D-glycerate <=> Phosphoenolpyruvate. 2-Phospho-D-glycerate <=> Phosphoenolpyruvate + H2O (R00658, EC 4.2.1.11). Catalysed by enolase 1/2/3: eno (A0U92_01545).
Step 6: Phosphoenolpyruvate => Pyruvate. ATP + Pyruvate <=> ADP + Phosphoenolpyruvate (R00200, EC 2.7.1.40). Catalysed by pyruvate kinase: A0U92_01245.

## Reaction sequence 8
Step 1: L-Aspartate => 4-Phospho-L-aspartate. Reaction R00480 (A0U92_05280), as in step 1 of reaction sequence 2.
Step 2: 4-Phospho-L-aspartate => L-Aspartate 4-semialdehyde. Reaction R02291 (A0U92_13405), as in step 2 of reaction sequence 2.
Step 3: L-Aspartate 4-semialdehyde => L-Homoserine. L-Homoserine + NAD+ <=> L-Aspartate 4-semialdehyde + NADH + H+ (R01773, EC 1.1.1.3). Catalysed by homoserine dehydrogenase: A0U92_07680. Alternatively: L-Homoserine + NADP+ <=> L-Aspartate 4-semialdehyde + NADPH + H+ (R01775, EC 1.1.1.3). Catalysed by homoserine dehydrogenase: A0U92_07680.
Step 4: L-Homoserine => O-Phospho-L-homoserine. ATP + L-Homoserine <=> ADP + O-Phospho-L-homoserine (R01771, EC 2.7.1.39). Catalysed by homoserine kinase type II: A0U92_11355.
Step 5: O-Phospho-L-homoserine => L-Threonine. O-Phospho-L-homoserine + H2O <=> L-Threonine + Orthophosphate (R01466, EC 4.2.3.1). Catalysed by threonine synthase: A0U92_01790.

## Reaction sequence 9
Step 1: D-Fructose 6-phosphate + D-Glyceraldehyde 3-phosphate <=> D-Erythrose 4-phosphate + D-Xylulose 5-phosphate (R01067, EC 2.2.1.1). Catalysed by transketolase: A0U92_02040, A0U92_11635.
Step 2: D-Erythrose 4-phosphate + D-Fructose 6-phosphate <=> Sedoheptulose 7-phosphate + D-Glyceraldehyde 3-phosphate. Sedoheptulose 7-phosphate + D-Glyceraldehyde 3-phosphate <=> D-Erythrose 4-phosphate + D-Fructose 6-phosphate (R08575, EC 2.2.1.2). Catalysed by transaldolase / glucose-6-phosphate isomerase: A0U92_11630.
Step 3: Sedoheptulose 7-phosphate + D-Glyceraldehyde 3-phosphate <=> D-Ribose 5-phosphate + D-Xylulose 5-phosphate (R01641, EC 2.2.1.1). Catalysed by transketolase: A0U92_02040, A0U92_11635.
Step 4: D-Xylulose 5-phosphate <=> D-Ribulose 5-phosphate. D-Ribulose 5-phosphate <=> D-Xylulose 5-phosphate (R01529, EC 5.1.3.1). Catalysed by ribulose-phosphate 3-epimerase: A0U92_06715.
Step 5: D-Ribulose 5-phosphate <=> D-Ribose 5-phosphate. D-Ribose 5-phosphate <=> D-Ribulose 5-phosphate (R01056, EC 5.3.1.6). Catalysed by ribose 5-phosphate isomerase A: A0U92_11610.

## Reaction sequence 10
Step 1: Oxaloacetate + Acetyl-CoA => Citrate. Citrate + CoA <=> Acetyl-CoA + H2O + Oxaloacetate (R00351, EC 2.3.3.1, 2.3.3.5). Catalysed by citrate synthase: gltA (A0U92_09010); 2-methylcitrate synthase: A0U92_06770.
Step 2: Citrate => Isocitrate. Citrate <=> cis-Aconitate + H2O (R01325, EC 4.2.1.3). Catalysed by aconitate hydratase: A0U92_09880; aconitate hydratase 2 / 2-methylisocitrate dehydratase: A0U92_06420. Then: Isocitrate <=> cis-Aconitate + H2O (R01900, EC 4.2.1.3). Catalysed by aconitate hydratase: A0U92_09880; aconitate hydratase 2 / 2-methylisocitrate dehydratase: A0U92_06420. Alternatively: Citrate <=> Isocitrate (R01324, EC 4.2.1.3). Catalysed by aconitate hydratase: A0U92_09880; aconitate hydratase 2 / 2-methylisocitrate dehydratase: A0U92_06420.
Step 3: Isocitrate => 2-Oxoglutarate. Isocitrate + NADP+ <=> Oxalosuccinate + NADPH + H+ (R01899, EC 1.1.1.42). Catalysed by isocitrate dehydrogenase: A0U92_11380. Then: Oxalosuccinate <=> 2-Oxoglutarate + CO2 (R00268, EC 1.1.1.42). Catalysed by isocitrate dehydrogenase: A0U92_11380. Alternatively: Isocitrate + NADP+ <=> 2-Oxoglutarate + CO2 + NADPH + H+ (R00267, EC 1.1.1.42). Catalysed by isocitrate dehydrogenase: A0U92_11380. Alternatively: Isocitrate + NAD+ <=> 2-Oxoglutarate + CO2 + NADH + H+ (R00709, EC 1.1.1.41). Catalysed by isocitrate dehydrogenase (NAD+): A0U92_13830.

## Reaction sequence 11
Step 1: 3-Phospho-D-glycerate <=> 3-Phosphonooxypyruvate. 3-Phospho-D-glycerate + NAD+ <=> 3-Phosphonooxypyruvate + NADH + H+ (R01513, EC 1.1.1.95). Catalysed by D-3-phosphoglycerate dehydrogenase / 2-oxoglutarate reductase: A0U92_06845, A0U92_14745.
Step 2: 3-Phosphonooxypyruvate <=> O-Phospho-L-serine. O-Phospho-L-serine + 2-Oxoglutarate <=> 3-Phosphonooxypyruvate + L-Glutamate (R04173, EC 2.6.1.52). Catalysed by phosphoserine aminotransferase: A0U92_08050.
Step 3: O-Phospho-L-serine => L-Serine. O-Phospho-L-serine + H2O <=> L-Serine + Orthophosphate (R00582, EC 3.1.3.3). Catalysed by phosphoserine phosphatase: A0U92_01360.

## Reaction sequence 12
Step 1: L-Glutamate => L-Glutamyl 5-phosphate. ATP + L-Glutamate <=> ADP + L-Glutamyl 5-phosphate (R00239, EC 2.7.2.11). Catalysed by glutamate 5-kinase: A0U92_06920.
Step 2: L-Glutamyl 5-phosphate => L-Glutamate 5-semialdehyde. L-Glutamate 5-semialdehyde + Orthophosphate + NADP+ <=> L-Glutamyl 5-phosphate + NADPH + H+ (R03313, EC 1.2.1.41). Catalysed by glutamate-5-semialdehyde dehydrogenase: proA (A0U92_10175).
Step 3: L-Glutamate 5-semialdehyde => (S)-1-Pyrroline-5-carboxylate. L-Glutamate 5-semialdehyde <=> (S)-1-Pyrroline-5-carboxylate + H2O (R03314). Non-enzymatic.
Step 4: (S)-1-Pyrroline-5-carboxylate => L-Proline. L-Proline + NADP+ <=> (S)-1-Pyrroline-5-carboxylate + NADPH + H+ (R01251, EC 1.5.1.2). Catalysed by pyrroline-5-carboxylate reductase: A0U92_12335.

## Reaction sequence 13
Step 1: Carbamoyl phosphate + L-Ornithine => L-Citrulline. Carbamoyl phosphate + L-Ornithine <=> Orthophosphate + L-Citrulline (R01398, EC 2.1.3.3). Catalysed by ornithine carbamoyltransferase: A0U92_16215.
Step 2: L-Citrulline + L-Aspartate => N-(L-Arginino)succinate. ATP + L-Citrulline + L-Aspartate <=> AMP + Diphosphate + N-(L-Arginino)succinate (R01954, EC 6.3.4.5). Catalysed by argininosuccinate synthase: A0U92_09995.
Step 3: N-(L-Arginino)succinate => L-Arginine + Fumarate. N-(L-Arginino)succinate <=> Fumarate + L-Arginine (R01086, EC 4.3.2.1). Catalysed by argininosuccinate lyase: A0U92_08320.

## Reaction sequence 14
Step 1: L-Serine => O-Acetyl-L-serine. L-Serine + Acetyl-CoA <=> O-Acetyl-L-serine + CoA (R00586, EC 2.3.1.30). Catalysed by serine O-acetyltransferase: A0U92_05930, A0U92_08885.
Step 2: O-Acetyl-L-serine + Hydrogen sulfide => L-Cysteine. O-Acetyl-L-serine + Hydrogen sulfide <=> L-Cysteine + Acetate (R00897, EC 2.5.1.47). Catalysed by cysteine synthase: A0U92_08040, A0U92_09300.

## Reaction sequence 15 (genes listed for only part of it)
Step 1: L-Aspartate => 4-Phospho-L-aspartate. Reaction R00480 (A0U92_05280), as in step 1 of reaction sequence 2.
Step 2: 4-Phospho-L-aspartate => L-Aspartate 4-semialdehyde. Reaction R02291 (A0U92_13405), as in step 2 of reaction sequence 2.
Step 3: L-Aspartate 4-semialdehyde => L-Homoserine. Reaction R01773 (A0U92_07680), as in step 3 of reaction sequence 8. Alternatively: Reaction R01775 (A0U92_07680), as in step 3 of reaction sequence 8.
Step 4: L-Homoserine => O-Succinyl-L-homoserine. Succinyl-CoA + L-Homoserine <=> CoA + O-Succinyl-L-homoserine (R01777, EC 2.3.1.46). Catalysed by homoserine O-acetyltransferase/O-succinyltransferase: metX (A0U92_16770).
Step 5: O-Succinyl-L-homoserine => L-Cystathionine. Reaction R03260. No gene is listed for this step.
Step 6: From the product of step 3: L-Homoserine => O-Phospho-L-homoserine. Reaction R01771 (A0U92_11355), as in step 4 of reaction sequence 8.
Step 7: O-Phospho-L-homoserine => L-Cystathionine. Reaction R13363. No gene is listed for this step.
Step 8: L-Cystathionine => L-Homocysteine. L-Cystathionine + H2O <=> L-Homocysteine + Ammonia + Pyruvate (R01286, EC 4.4.1.13). Catalysed by cysteine-S-conjugate beta-lyase: A0U92_00410.
Step 9: L-Homocysteine => L-Methionine. 5-Methyltetrahydrofolate + L-Homocysteine <=> Tetrahydrofolate + L-Methionine (R00946, EC 2.1.1.13). Catalysed by 5-methyltetrahydrofolate--homocysteine methyltransferase: A0U92_14175. Alternatively: 5-Methyltetrahydropteroyltri-L-glutamate + L-Homocysteine <=> Tetrahydropteroyltri-L-glutamate + L-Methionine (R04405, EC 2.1.1.14). Catalysed by 5-methyltetrahydropteroyltriglutamate--homocysteine methyltransferase: A0U92_01045.

## Reaction sequence 16
Step 1: Chorismate <=> Prephenate (R01715, EC 5.4.99.5). Catalysed by chorismate mutase: A0U92_09000.
Step 2: Prephenate => Phenylpyruvate. Prephenate <=> Phenylpyruvate + H2O + CO2 (R01373, EC 4.2.1.51). Catalysed by prephenate dehydratase: A0U92_06865.
Step 3: Phenylpyruvate => L-Phenylalanine. L-Phenylalanine + 2-Oxoglutarate <=> Phenylpyruvate + L-Glutamate (R00694, EC 2.6.1.1, 2.6.1.9). Catalysed by aspartate aminotransferase: A0U92_09745, A0U92_09750; histidinol-phosphate aminotransferase: A0U92_01660.

## Reaction sequence 17 (genes listed for only part of it)
Step 1: Pyruvate => (R)-2-Methylmalate. Reaction R07399. No gene is listed for this step.
Step 2: (R)-2-Methylmalate => 2-Methylmaleate. (R)-2-Methylmalate <=> 2-Methylmaleate + H2O (R03896, EC 4.2.1.35). Catalysed by 3-isopropylmalate/(R)-2-methylmalate dehydratase large subunit: A0U92_01840; 3-isopropylmalate/(R)-2-methylmalate dehydratase small subunit: A0U92_01835.
Step 3: 2-Methylmaleate => D-erythro-3-Methylmalate. 2-Methylmaleate + H2O <=> D-erythro-3-Methylmalate (R03898, EC 4.2.1.35). Catalysed by 3-isopropylmalate/(R)-2-methylmalate dehydratase large subunit: A0U92_01840; 3-isopropylmalate/(R)-2-methylmalate dehydratase small subunit: A0U92_01835.
Step 4: D-erythro-3-Methylmalate => 2-Oxobutanoate. 2-Oxobutanoate + CO2 + NADH + H+ <=> D-erythro-3-Methylmalate + NAD+ (R00994, EC 1.1.1.85). Catalysed by 3-isopropylmalate dehydrogenase: A0U92_01960.

## Further reactions
- N-Acetyl-L-citrulline => L-Citrulline. N-Acetyl-L-citrulline + H2O <=> Acetate + L-Citrulline (R09107, EC 3.5.1.16). Catalysed by acetylornithine deacetylase: A0U92_11445, A0U92_13670.
- L-Threonine => 2-Oxobutanoate. L-Threonine <=> 2-Oxobutanoate + Ammonia (R00996, EC 4.3.1.19). Catalysed by threonine dehydratase: A0U92_10155.
- L-Methionine => S-Adenosyl-L-methionine. Orthophosphate + Diphosphate + S-Adenosyl-L-methionine <=> ATP + L-Methionine + H2O (R00177, EC 2.5.1.6). Catalysed by S-adenosylmethionine synthetase: A0U92_04145.
- D-Fructose 1,6-bisphosphate <=> D-Glyceraldehyde 3-phosphate. D-Fructose 1,6-bisphosphate <=> Glycerone phosphate + D-Glyceraldehyde 3-phosphate (R01068, EC 4.1.2.13). Catalysed by fructose-bisphosphate aldolase, class I: A0U92_04650.
- Prephenate => 3-(4-Hydroxyphenyl)pyruvate. Prephenate + NAD+ <=> 3-(4-Hydroxyphenyl)pyruvate + CO2 + NADH + H+ (R01728, EC 1.3.1.12). Catalysed by cyclohexadieny/prephenate dehydrogenase: A0U92_11710.
- 3-(4-Hydroxyphenyl)pyruvate => L-Tyrosine. L-Tyrosine + 2-Oxoglutarate <=> 3-(4-Hydroxyphenyl)pyruvate + L-Glutamate (R00734, EC 2.6.1.1, 2.6.1.9). Catalysed by aspartate aminotransferase: A0U92_09745, A0U92_09750; histidinol-phosphate aminotransferase: A0U92_01660.
- L-Arogenate => L-Tyrosine. L-Arogenate + NAD+ <=> L-Tyrosine + CO2 + NADH + H+ (R00732, EC 1.3.1.43). Catalysed by cyclohexadieny/prephenate dehydrogenase: A0U92_11710.
- L-Arogenate => L-Phenylalanine. L-Arogenate <=> L-Phenylalanine + H2O + CO2 (R00691, EC 4.2.1.51). Catalysed by prephenate dehydratase: A0U92_06865.
- D-Ribose 5-phosphate => 5-Phospho-alpha-D-ribose 1-diphosphate. ATP + D-Ribose 5-phosphate <=> AMP + 5-Phospho-alpha-D-ribose 1-diphosphate (R01049, EC 2.7.6.1). Catalysed by ribose-phosphate pyrophosphokinase: A0U92_00225.
- 3-Methyl-2-oxobutanoic acid => alpha-Isopropylmalate. alpha-Isopropylmalate + CoA <=> Acetyl-CoA + 3-Methyl-2-oxobutanoic acid + H2O (R01213, EC 2.3.3.13). Catalysed by 2-isopropylmalate synthase: A0U92_01340.
- alpha-Isopropylmalate => (2R,3S)-3-Isopropylmalate. (2R,3S)-3-Isopropylmalate <=> alpha-Isopropylmalate (R10170, EC 4.2.1.33). Catalysed by 3-isopropylmalate/(R)-2-methylmalate dehydratase large subunit: A0U92_01840; 3-isopropylmalate/(R)-2-methylmalate dehydratase small subunit: A0U92_01835.
- (2R,3S)-3-Isopropylmalate => 4-Methyl-2-oxopentanoate. (2R,3S)-3-Isopropylmalate + NAD+ <=> 4-Methyl-2-oxopentanoate + CO2 + NADH + H+ (R10052, EC 1.1.1.85). Catalysed by 3-isopropylmalate dehydrogenase: A0U92_01960.
- L-Aspartate <=> Oxaloacetate. L-Aspartate + 2-Oxoglutarate <=> Oxaloacetate + L-Glutamate (R00355, EC 2.6.1.1). Catalysed by aspartate aminotransferase: A0U92_09745, A0U92_09750.
- L-Aspartate => L-Alanine. L-Aspartate <=> L-Alanine + CO2 (R00397, EC 4.1.1.12). Catalysed by aspartate 4-decarboxylase: A0U92_00615.
- L-Glutamate => L-Glutamine. ATP + L-Glutamate + Ammonia <=> ADP + Orthophosphate + L-Glutamine (R00253, EC 6.3.1.2). Catalysed by glutamine synthetase: A0U92_02370, glnA (A0U92_11330).
- L-Glutamine => L-Glutamate. 2 L-Glutamate + NADP+ <=> L-Glutamine + 2-Oxoglutarate + NADPH + H+ (R00114, EC 1.4.1.13). Catalysed by glutamate synthase (NADPH) large chain: A0U92_03830; glutamate synthase (NADPH) small chain: A0U92_03825.
- L-Threonine <=> Glycine. L-Threonine <=> Glycine + Acetaldehyde (R00751, EC 4.1.2.48). Catalysed by threonine aldolase: A0U92_00080.
- Glycine <=> L-Serine. 5,10-Methylenetetrahydrofolate + Glycine + H2O <=> Tetrahydrofolate + L-Serine (R00945, EC 2.1.2.1). Catalysed by glycine hydroxymethyltransferase: glyA (A0U92_04580), glyA (A0U92_13705).
- L-Serine => Pyruvate. L-Serine <=> Pyruvate + Ammonia (R00220, EC 4.3.1.17, 4.3.1.19). Catalysed by L-serine dehydratase: A0U92_04490; threonine dehydratase: A0U92_10155.
- (S)-1-Pyrroline-5-carboxylate => L-Proline. L-Proline + NAD+ <=> (S)-1-Pyrroline-5-carboxylate + NADH + H+ (R01248, EC 1.5.1.2). Catalysed by pyrroline-5-carboxylate reductase: A0U92_12335.
- O-Phospho-L-serine => L-Cysteine. O-Phospho-L-serine + Hydrogen sulfide <=> L-Cysteine + Orthophosphate (R07274, EC 2.5.1.47). Catalysed by cysteine synthase: A0U92_08040, A0U92_09300.
- L-Histidinol => L-Histidine. L-Histidinol + 2 NAD+ + H2O <=> L-Histidine + 2 NADH + 2 H+ (R01158, EC 1.1.1.23). Catalysed by histidinol dehydrogenase: A0U92_10455.
- L-Leucine <=> 4-Methyl-2-oxopentanoate. L-Leucine + 2-Oxoglutarate <=> 4-Methyl-2-oxopentanoate + L-Glutamate (R01090, EC 2.6.1.42). Catalysed by branched-chain amino acid aminotransferase: A0U92_08540.

Name of this pathway: Biosynthesis of amino acids - Acetobacter aceti
KEGG pathway aace01230
Class: Pathway map

## Modules complete in this genome
- Valine/isoleucine biosynthesis, pyruvate => valine / 2-oxobutanoate => isoleucine (M00019)
- Serine biosynthesis, glycerate-3P => serine (M00020)
- Cysteine biosynthesis, serine => cysteine (M00021)
- Shikimate pathway, phosphoenolpyruvate + erythrose-4P => chorismate (M00022)
- Tryptophan biosynthesis, chorismate => tryptophan (M00023)
- Histidine biosynthesis, PRPP => histidine (M00026)
- Ornithine biosynthesis, glutamate => ornithine (M00028)
- Citrate cycle, first carbon oxidation, oxaloacetate => 2-oxoglutarate (M00010)
- Glycolysis, core module involving three-carbon compounds (M00002)
- PRPP biosynthesis, ribose-5P => PRPP (M00005)
- Pentose phosphate pathway, non-oxidative phase, fructose-6P => ribose-5P (M00007)
- Proline biosynthesis, glutamate => proline (M00015)
- Lysine biosynthesis, succinyl-DAP pathway, aspartate => lysine (M00016)
- Threonine biosynthesis, aspartate => homoserine => threonine (M00018)
- Isoleucine biosynthesis, threonine => 2-oxobutanoate => isoleucine (M00570)
- Leucine biosynthesis, 2-oxoisovalerate => 2-oxoisocaproate (M00432)
- Arginine biosynthesis, ornithine => arginine (M00844)
